L-aspartate degradation III (anaerobic) in an organism or community that the file does not name
Subsystem of BV (cumbof/muODE), a genome-scale metabolic model of an organism or community that the file does not name. It holds 4 reactions and 4 genes.

1. L-Glutamate:ammonia ligase (ADP-forming), EC 6.3.1.2
   ATP + L-Glutamate + NH3 → H+ + Phosphate + ADP + L-Glutamine  (cytosol)
   Genes: CP000139_1_3605 or CP000139_1_4028

2. L-Aspartate ammonia-lyase, EC 4.3.1.1
   L-Aspartate → NH3 + Fumarate  (cytosol)
   Genes: CP000139_1_3879 or CP000139_1_3908

3. glutamine synthetase, putative, EC 6.3.1.2
   ATP + NH3 + Undecaprenyl-diphospho-N-acetylmuramoyl-(N-acetylglucosamine)-L-alanyl-D-glutamyl-L-lysyl-D-alanyl-D-alanine → H+ + Phosphate + ADP + Undecaprenyl-diphospho-N-acetylmuramoyl-(N-acetylglucosamine)-L-alanyl-D-glutaminyl-L-lysyl-D-alanyl-D-alanine  (cytosol)
   Genes: CP000139_1_3605 or CP000139_1_4028

4. glutamine synthetase, putative, EC 6.3.1.2
   ATP + NH3 + Undecaprenyl-diphospho-N-acetylmuramoyl--N-acetylglucosamine-L-ala-D-glu-meso-2-6-diaminopimeloyl-D-ala-D-ala → H+ + Phosphate + ADP + Undecaprenyl-diphospho-N-acetylmuramoyl-(N-acetylglucosamine)-L-alanyl-D-glutaminyl-meso-2,6-diaminopimeloyl-D-alanyl-D-alanine  (cytosol)
   Genes: CP000139_1_3605 or CP000139_1_4028

Genes: CP000139_1_3605, CP000139_1_4028, CP000139_1_3879, CP000139_1_3908